Alternate Carbon Metabolism in Porphyromonas endodontalis ATCC 35406
Subsystem of EMBL GEMs Porphyromonas endodontalis ATCC 35406, a genome-scale metabolic model of Porphyromonas endodontalis ATCC 35406. It holds 30 reactions and 26 genes.
The model file names no subsystems; reactions are grouped by the subsystem or pathway that their identifiers have in BiGG, VMH, KEGG or MetaCyc, so a group may be only a fragment of its pathway.

1. Arabinose-5-phosphate isomerase, EC 5.3.1.13
   D-Ribulose 5-phosphate <-> D-Arabinose 5-phosphate  (cytosol)

2. Acetyl-CoA:acetoacetyl-CoA transferase, EC 2.8.3.8
   Acetoacetate + Acetyl-CoA -> Acetoacetyl-CoA + Acetate  (cytosol)
   Genes: LA319_RS06775 [WP_004334146_1] and LA319_RS06730 [WP_004334316_1]

3. Alcohol dehydrogenase (butanol), EC 1.1.1, 1.1.1.-
   NAD+ + Butanol <-> Butanal + H+ + NADH  (cytosol)
   Genes: LA319_RS00245 [WP_004333231_1]

4. Allantoate amidohydrolase, EC 3.5.3.9
   Allantoate + 2 H+ + 2 H2O -> CO2 + 2 Ammonium + (-)-Ureidoglycolate  (cytosol)

5. L-fucose isomerase, EC 5.3.1.3
   D Arabinose <-> D-Ribulose  (cytosol)
   Genes: mutS [WP_004333105_1]

6. Acetyl-CoA:butyrate-CoA transferase, EC 2.8.3.8
   Acetyl-CoA + Butyrate (n-C4:0) -> Acetate + Butanoyl-CoA  (cytosol)
   Genes: LA319_RS06775 [WP_004334146_1] and LA319_RS06730 [WP_004334316_1]

7. 3,5-cyclic-nucleotide phosphodiesterase
   H2O + Cyclic diguanosine monophosphate -> H+ + 5-Phosphoguanylyl(3->5)guanosine  (cytosol)
   Genes: rprY [WP_004334336_1] or WP_004335143.1

8. Glycerol-3-phosphate dehydrogenase (NADP), EC 1.1.1.94
   Glycerol 3-phosphate + NADP+ <-> Dihydroxyacetone phosphate + H+ + NADPH  (cytosol)
   Genes: WP_004334675.1

9. Alkaline phosphatase, EC 3.1.3.2
   Dihydroxyacetone phosphate + H2O -> Dihydroxyacetone + Phosphate  (cytosol)
   Genes: LA319_RS03245 [WP_004333851_1]

10. Galactokinase, EC 2.7.1.6
   ATP + D-Galactose <-> ADP + Alpha-D-Galactose 1-phosphate + H+  (cytosol)

11. Hexokinase (D-mannose:ATP), EC 2.7.1.7
   ATP + D-Mannose -> ADP + H+ + D-Mannose 6-phosphate  (cytosol)

12. Mannose-6-phosphate isomerase, EC 5.3.1.8
   D-Mannose 6-phosphate <-> D-Fructose 6-phosphate  (cytosol)
   Genes: LA319_RS03890 [WP_004332140_1] or LA319_RS02780 [WP_004333694_1]

13. Phosphomannomutase, EC 5.4.2.8
   D-Mannose 1-phosphate <-> D-Mannose 6-phosphate  (cytosol)
   Genes: glmM [WP_004332186_1] or LA319_RS05270 [WP_004334471_1]

14. Hydroxypyruvate reductase (NADH), EC 1.1.1.81
   H+ + Hydroxypyruvate + NADH -> (R)-Glycerate + NAD+  (cytosol)
   Genes: WP_004333856.1 or LA319_RS07020 [WP_004334053_1]

15. Acetyl-CoA:hexanoate-CoA transferase, EC 2.8.3.8
   Acetyl-CoA + Hexanoate (n-C6:0) -> Acetate + Hexanoyl-CoA (n-C6:0CoA)  (cytosol)
   Genes: LA319_RS06775 [WP_004334146_1] and LA319_RS06730 [WP_004334316_1]

16. Lactaldehyde dehydrogenase, EC 1.2.1.22
   H2O + L-Lactaldehyde + NAD+ -> 2 H+ + L-Lactate + NADH  (cytosol)
   Genes: LA319_RS00245 [WP_004333231_1]

17. Lacaldehyde reductase (S-propane-1,2-diol forming), EC 1.1.1.77
   H+ + L-Lactaldehyde + NADH <-> (S)-Propane-1,2-diol + NAD+  (cytosol)
   Genes: LA319_RS00250 [WP_004333277_1]

18. Pyruvate synthase
   2-Oxobutanoate + CoA + Ferredoxin (oxidized form 4:2) <-> CO2 + H+ + Propanoyl-CoA + Ferredoxin (reduced form 4:2)  (cytosol)

19. 3-methyl-2-oxobutanoate dehydrogenase (ferredoxin)
   3-Methyl-2-oxobutanoate + CoA + Ferredoxin (oxidized form 4:2) <-> CO2 + H+ + Isobutyryl-CoA + Ferredoxin (reduced form 4:2)  (cytosol)

20. Propanoyl-CoA: succinate CoA-transferase, EC 2.8.3.1
   Propanoyl-CoA + Succinate -> Propionate (n-C3:0) + Succinyl-CoA  (cytosol)
   Genes: LA319_RS04225 [WP_004332103_1]

21. Acetate-CoA ligase (ADP-forming), EC 6.2.1.13
   ATP + CoA + Propionate (n-C3:0) -> ADP + Phosphate + Propanoyl-CoA  (cytosol)

22. Phosphate acetyltransferase, EC 2.3.1.8
   Phosphate + Propanoyl-CoA -> CoA + Propanoyl phosphate  (cytosol)
   Genes: WP_004333546.1

23. Propionate kinase, EC 2.7.2.15
   ADP + Propanoyl phosphate <-> ATP + Propionate (n-C3:0)  (cytosol)
   Genes: WP_004333633.1

24. Methylmalonyl-CoA mutase
   Succinyl-CoA -> (S)-Methylmalonyl-CoA  (cytosol)
   Genes: scpA [WP_004334366_1]

25. Methylmalonyl-CoA decarboxylase, EC 4.1.1.9
   H+ + (S)-Methylmalonyl-CoA -> CO2 + Propanoyl-CoA  (cytosol)

26. Methylmalonyl-CoA epimerase, EC 5.1.99.1
   (R)-Methylmalonyl-CoA <-> (S)-Methylmalonyl-CoA  (cytosol)
   Genes: mce [WP_004332086_1]

27. Methylmalonyl-CoA mutase, EC 5.4.99.2
   Succinyl-CoA -> (R)-Methylmalonyl-CoA  (cytosol)
   Genes: scpA [WP_004334366_1] or (mutA [WP_004334205_1] and scpA [WP_004334366_1])

28. Phosphopentomutase 2 (deoxyribose), EC 5.4.2.7
   2-Deoxy-D-ribose 1-phosphate <-> 2-Deoxy-D-ribose 5-phosphate  (cytosol)

29. Deoxyribose-phosphate aldolase, EC 4.1.2.4
   2-Deoxy-D-ribose 5-phosphate -> Acetaldehyde + Glyceraldehyde 3-phosphate  (cytosol)
   Genes: deoC [WP_004333648_1]

30. UDPglucose 4-epimerase, EC 5.1.3.2
   UDPglucose <-> UDPgalactose  (cytosol)
   Genes: LA319_RS07275 [WP_004334670_1] or galE [WP_004334701_1] or WP_004334892.1 or LA319_RS07190 [WP_040579833_1]